Cardiolipin Biosynthesis CL(16:0/16:0/18:0/20:0) (SMP0098254, PW099277)

Organism: Drosophila melanogaster
Category: Metabolite Pathway / Metabolic

Summary:
Cardiolipin (CL) is an important component of the inner mitochondrial membrane where it constitutes about 20% of the total lipid composition. It is essential for the optimal function of numerous enzymes that are involved in mitochondrial energy metabolism (Wikipedia). Cardiolipin biosynthesis occurs mainly in the mitochondria, but there also exists an alternative synthesis route for CDP-diacylglycerol that takes place in the endoplasmic reticulum. This second route may supplement this pathway. All membrane-localized enzymes are coloured dark green in the image. First, dihydroxyacetone phosphate (or glycerone phosphate) from glycolysis is used by the cytosolic enzyme glycerol-3-phosphate dehydrogenase [NAD(+)] to synthesize sn-glycerol 3-phosphate. Second, the mitochondrial outer membrane enzyme glycerol-3-phosphate acyltransferase esterifies an acyl-group to the sn-1 position of sn-glycerol 3-phosphate to form 1-acyl-sn-glycerol 3-phosphate (lysophosphatidic acid or LPA). Third, the enzyme 1-acyl-sn-glycerol-3-phosphate acyltransferase converts LPA into phosphatidic acid (PA or 1,2-diacyl-sn-glycerol 3-phosphate) by esterifying an acyl-group to the sn-2 position of the glycerol backbone. PA is then transferred to the inner mitochondrial membrane to continue cardiolipin synthesis. Fourth, magnesium-dependent phosphatidate cytidylyltransferase catalyzes the conversion of PA into CDP-diacylglycerol. Fifth, CDP-diacylglycerol--glycerol-3-phosphate 3-phosphatidyltransferase synthesizes phosphatidylglycerophosphate (PGP). Sixth, phosphatidylglycerophosphatase and protein-tyrosine phosphatase dephosphorylates PGP to form phosphatidylglycerol (PG). Last, cardiolipin synthase catalyzes the synthesis of cardiolipin by transferring a phosphatidyl group from a second CDP-diacylglycerol to PG. It requires a divalent metal cation cofactor.

Proteins:
Phosphatidate cytidylyltransferase (CdsA-RA, B6IDT4); BcDNA.GH07066 (mino, Q9Y137); 1-acyl-sn-glycerol-3-phosphate acyltransferase (Agpat1, Q9VYJ4); Glycerol-3-phosphate dehydrogenase [NAD(+)], cytoplasmic (Gpdh, Q9VML0); CDP-diacylglycerol--glycerol-3-phosphate 3-phosphatidyltransferase (PL D, Q9VE36); Phosphatidylglycerophosphatase and protein-tyrosine phosphatase 1 (PTPMT1, Q9VCI6); Probable cardiolipin synthase (CMP-forming) (CLS, Q9VBN4)

Metabolites:
CDP-DG(16:0/16:0); CDP-DG(18:0/20:0); CL(16:0/16:0/18:0/20:0); Coenzyme A; Cytidine monophosphate; Cytidine triphosphate; Dihydroxyacetone phosphate; Glycerol 3-phosphate; Hydrogen Ion; LPA(16:0/0:0); NAD; NADH; PA(16:0/16:0); PG(16:0/16:0); PGP(16:0/16:0); Palmityl-CoA; Phosphate; Pyrophosphate; Water

Steps:
1. NADH + Dihydroxyacetone phosphate + Hydrogen Ion => NAD + Glycerol 3-phosphate; enzyme: Glycerol-3-phosphate dehydrogenase [NAD(+)], cytoplasmic (Gpdh)
2. Palmityl-CoA + Glycerol 3-phosphate => Coenzyme A + LPA(16:0/0:0); enzyme: BcDNA.GH07066 (mino)
3. Palmityl-CoA + LPA(16:0/0:0) => Coenzyme A + PA(16:0/16:0); enzyme: 1-acyl-sn-glycerol-3-phosphate acyltransferase (Agpat1)
4. Transport: PA(16:0/16:0) [Mitochondrial Outer Membrane] => PA(16:0/16:0) [Mitochondrial Inner Membrane]
5. Cytidine triphosphate + PA(16:0/16:0) => Pyrophosphate + CDP-DG(16:0/16:0); enzyme: Phosphatidate cytidylyltransferase (CdsA-RA); EC 2.7.7.41
6. Glycerol 3-phosphate + CDP-DG(16:0/16:0) => Cytidine monophosphate + PGP(16:0/16:0); enzyme: CDP-diacylglycerol--glycerol-3-phosphate 3-phosphatidyltransferase (PL D); EC 2.7.8.5
7. Water + PGP(16:0/16:0) => PG(16:0/16:0) + Phosphate; enzyme: Phosphatidylglycerophosphatase and protein-tyrosine phosphatase 1 (PTPMT1)
8. PG(16:0/16:0) + CDP-DG(18:0/20:0) => Cytidine monophosphate + CL(16:0/16:0/18:0/20:0); enzyme: Probable cardiolipin synthase (CMP-forming) (CLS)

Linked pathways:
Glycolysis via Dihydroxyacetone phosphate

References:
PMID 21676256, PMID 22409430, PMID 21985965, PMID 10731132, PMID 12537568, PMID 12537572